# Biosynthesis of cofactors - Winslowiella toletana (part 1 of 2)
KEGG pathway eto01240
Organism: Winslowiella toletana (Prokaryotes > Bacteria > Enterobacteria > Winslowiella)
The steps and any description are KEGG's general ones. This genome's genes are matched to them by orthology.
Class: Pathway map

Heme biosynthesis, plants and bacteria, glutamate => heme (module M00121, complete in this genome)
1) L-Glutamate => L-Glutamyl-tRNA(Glu). tRNA(Glu) + L-Glutamate + ATP <=> L-Glutamyl-tRNA(Glu) + Diphosphate + AMP (R05578, EC 6.1.1.17). Catalysed by glutamyl-tRNA synthetase: gltX (RIN69_16190).
2) L-Glutamyl-tRNA(Glu) => (S)-4-Amino-5-oxopentanoate. L-Glutamyl-tRNA(Glu) + NADPH + H+ <=> (S)-4-Amino-5-oxopentanoate + tRNA(Glu) + NADP+ (R04109, EC 1.2.1.70). Catalysed by glutamyl-tRNA reductase: hemA (RIN69_10185).
3) (S)-4-Amino-5-oxopentanoate => 5-Aminolevulinate. 5-Aminolevulinate <=> (S)-4-Amino-5-oxopentanoate (R02272, EC 5.4.3.8). Catalysed by glutamate-1-semialdehyde 2,1-aminomutase: hemL (RIN69_04485).
4) 5-Aminolevulinate => Porphobilinogen. 2 5-Aminolevulinate <=> Porphobilinogen + 2 H2O (R00036, EC 4.2.1.24). Catalysed by porphobilinogen synthase: hemB (RIN69_21150).
5) Porphobilinogen => Hydroxymethylbilane. 4 Porphobilinogen + H2O <=> Hydroxymethylbilane + 4 Ammonia (R00084, EC 2.5.1.61). Catalysed by hydroxymethylbilane synthase: hemC (RIN69_21315).
6) Hydroxymethylbilane => Uroporphyrinogen III. Hydroxymethylbilane <=> Uroporphyrinogen III + H2O (R03165, EC 4.2.1.75). Catalysed by uroporphyrinogen-III synthase: hemD (RIN69_21320).
7) Uroporphyrinogen III => Coproporphyrinogen III. Uroporphyrinogen III <=> Coproporphyrinogen III + 4 CO2 (R03197, EC 4.1.1.37). Catalysed by uroporphyrinogen decarboxylase: hemE (RIN69_20910).
8) Coproporphyrinogen III => Protoporphyrinogen IX. Coproporphyrinogen III + Oxygen <=> Protoporphyrinogen IX + 2 CO2 + 2 H2O (R03220, EC 1.3.3.3). Catalysed by coproporphyrinogen III oxidase: hemF (RIN69_16345). Alternatively: Coproporphyrinogen III + 2 S-Adenosyl-L-methionine <=> Protoporphyrinogen IX + 2 CO2 + 2 L-Methionine + 2 5'-Deoxyadenosine (R06895, EC 1.3.98.3). Catalysed by oxygen-independent coproporphyrinogen III oxidase: hemN (RIN69_22050).
9) Protoporphyrinogen IX => Protoporphyrin. Protoporphyrinogen IX + 3 Quinone <=> Protoporphyrin + 3 Hydroquinone (R09489, EC 1.3.5.3). Catalysed by menaquinone-dependent protoporphyrinogen oxidase: hemG (RIN69_21105).
10) Protoporphyrin => Heme. Protoporphyrin + Fe2+ <=> Heme + 2 H+ (R00310, EC 4.98.1.1). Catalysed by protoporphyrin/coproporphyrin ferrochelatase: hemH (RIN69_05840).

Pimeloyl-ACP biosynthesis, BioC-BioH pathway, malonyl-ACP => pimeloyl-ACP (module M00572, complete in this genome)
1) Malonyl-[acyl-carrier protein] => Malonyl-[acp] methyl ester. S-Adenosyl-L-methionine + Malonyl-[acyl-carrier protein] <=> S-Adenosyl-L-homocysteine + Malonyl-[acp] methyl ester (R09543, EC 2.1.1.197). Catalysed by malonyl-CoA O-methyltransferase: bioC (RIN69_07570).
2) Malonyl-[acp] methyl ester => 3-Ketoglutaryl-[acp] methyl ester. Malonyl-[acp] methyl ester + Malonyl-[acyl-carrier protein] <=> 3-Ketoglutaryl-[acp] methyl ester + CO2 + Acyl-carrier protein (R10115, EC 2.3.1.179, 2.3.1.41). Catalysed by 3-oxoacyl-[acyl-carrier-protein] synthase I: RIN69_09130, fabB (RIN69_15775); 3-oxoacyl-[acyl-carrier-protein] synthase II: RIN69_00290, RIN69_09145, fabF (RIN69_09445).
3) 3-Ketoglutaryl-[acp] methyl ester => 3-Hydroxyglutaryl-[acp] methyl ester. 3-Ketoglutaryl-[acp] methyl ester + NADPH + H+ <=> 3-Hydroxyglutaryl-[acp] methyl ester + NADP+ (R10116, EC 1.1.1.100). Catalysed by 3-oxoacyl-[acyl-carrier protein] reductase: RIN69_00275, RIN69_08840, RIN69_09140, fabG (RIN69_09435).
4) 3-Hydroxyglutaryl-[acp] methyl ester => Enoylglutaryl-[acp] methyl ester. 3-Hydroxyglutaryl-[acp] methyl ester <=> Enoylglutaryl-[acp] methyl ester + H2O (R10117, EC 4.2.1.59). Catalysed by 3-hydroxyacyl-[acyl-carrier-protein] dehydratase: fabZ (RIN69_04600).
5) Enoylglutaryl-[acp] methyl ester => Glutaryl-[acp] methyl ester. Enoylglutaryl-[acp] methyl ester + NADPH + H+ <=> Glutaryl-[acp] methyl ester + NADP+ (R10118, EC 1.3.1.10). Catalysed by enoyl-[acyl-carrier protein] reductase I: fabI (RIN69_12335).
6) Glutaryl-[acp] methyl ester => 3-Ketopimeloyl-[acp] methyl ester. Glutaryl-[acp] methyl ester + Malonyl-[acyl-carrier protein] <=> 3-Ketopimeloyl-[acp] methyl ester + CO2 + Acyl-carrier protein (R10119, EC 2.3.1.179, 2.3.1.41). Catalysed by 3-oxoacyl-[acyl-carrier-protein] synthase I: RIN69_09130, fabB; 3-oxoacyl-[acyl-carrier-protein] synthase II: RIN69_00290, RIN69_09145, fabF.
7) 3-Ketopimeloyl-[acp] methyl ester => 3-Hydroxypimeloyl-[acp] methyl ester. 3-Ketopimeloyl-[acp] methyl ester + NADPH + H+ <=> 3-Hydroxypimeloyl-[acp] methyl ester + NADP+ (R10120, EC 1.1.1.100). Catalysed by 3-oxoacyl-[acyl-carrier protein] reductase: RIN69_00275, RIN69_08840, RIN69_09140, fabG.
8) 3-Hydroxypimeloyl-[acp] methyl ester => Enoylpimeloyl-[acp] methyl ester. 3-Hydroxypimeloyl-[acp] methyl ester <=> Enoylpimeloyl-[acp] methyl ester + H2O (R10121, EC 4.2.1.59). Catalysed by 3-hydroxyacyl-[acyl-carrier-protein] dehydratase: fabZ.
9) Enoylpimeloyl-[acp] methyl ester => Pimeloyl-[acyl-carrier protein] methyl ester. Enoylpimeloyl-[acp] methyl ester + NADPH + H+ <=> Pimeloyl-[acyl-carrier protein] methyl ester + NADP+ (R10122, EC 1.3.1.10). Catalysed by enoyl-[acyl-carrier protein] reductase I: fabI.
10) Pimeloyl-[acyl-carrier protein] methyl ester => Pimeloyl-[acyl-carrier protein]. Pimeloyl-[acyl-carrier protein] methyl ester + H2O <=> Pimeloyl-[acyl-carrier protein] + Methanol (R09725, EC 3.1.1.85). Catalysed by pimeloyl-[acyl-carrier protein] methyl ester esterase: bioH (RIN69_01540).

Riboflavin biosynthesis, plants and bacteria, GTP => riboflavin/FMN/FAD (module M00125, complete in this genome)
1) GTP => 2,5-Diamino-6-(5-phospho-D-ribosylamino)pyrimidin-4(3H)-one. GTP + 4 H2O <=> Formate + 2,5-Diamino-6-(5-phospho-D-ribosylamino)pyrimidin-4(3H)-one + 2 Orthophosphate (R00425, EC 3.5.4.25). Catalysed by GTP cyclohydrolase II: ribA (RIN69_12450).
2) 2,5-Diamino-6-(5-phospho-D-ribosylamino)pyrimidin-4(3H)-one => 5-Amino-6-(5'-phosphoribosylamino)uracil. 2,5-Diamino-6-(5-phospho-D-ribosylamino)pyrimidin-4(3H)-one + H2O <=> 5-Amino-6-(5'-phosphoribosylamino)uracil + Ammonia (R03459, EC 3.5.4.26). Catalysed by diaminohydroxyphosphoribosylaminopyrimidine deaminase / 5-amino-6-(5-phosphoribosylamino)uracil reductase: ribD (RIN69_05500).
3) 5-Amino-6-(5'-phosphoribosylamino)uracil => 5-Amino-6-(5'-phospho-D-ribitylamino)uracil. 5-Amino-6-(5'-phospho-D-ribitylamino)uracil + NADP+ <=> 5-Amino-6-(5'-phosphoribosylamino)uracil + NADPH + H+ (R03458, EC 1.1.1.193). Catalysed by diaminohydroxyphosphoribosylaminopyrimidine deaminase / 5-amino-6-(5-phosphoribosylamino)uracil reductase: ribD.
4) 5-Amino-6-(5'-phospho-D-ribitylamino)uracil => 5-Amino-6-(1-D-ribitylamino)uracil. 5-Amino-6-(5'-phospho-D-ribitylamino)uracil + H2O <=> 5-Amino-6-(1-D-ribitylamino)uracil + Orthophosphate (R07280, EC 3.1.3.104). Catalysed by FMN hydrolase / 5-amino-6-(5-phospho-D-ribitylamino)uracil phosphatase: yigB (RIN69_21285).
5) New starting compound: D-Ribulose 5-phosphate => L-3,4-Dihydroxybutan-2-one 4-phosphate. D-Ribulose 5-phosphate <=> L-3,4-Dihydroxybutan-2-one 4-phosphate + Formate (R07281, EC 4.1.99.12). Catalysed by 3,4-dihydroxy 2-butanone 4-phosphate synthase: ribB (RIN69_19030).
6) 5-Amino-6-(1-D-ribitylamino)uracil + L-3,4-Dihydroxybutan-2-one 4-phosphate => 6,7-Dimethyl-8-(D-ribityl)lumazine. 5-Amino-6-(1-D-ribitylamino)uracil + L-3,4-Dihydroxybutan-2-one 4-phosphate <=> 6,7-Dimethyl-8-(D-ribityl)lumazine + 2 H2O + Orthophosphate (R04457, EC 2.5.1.78). Catalysed by 6,7-dimethyl-8-ribityllumazine synthase: ribE (RIN69_05505).
7) 6,7-Dimethyl-8-(D-ribityl)lumazine => Riboflavin. 2 6,7-Dimethyl-8-(D-ribityl)lumazine <=> Riboflavin + 5-Amino-6-(1-D-ribitylamino)uracil (R00066, EC 2.5.1.9). Catalysed by riboflavin synthase: RIN69_10710.
8) Riboflavin => FMN. ATP + Riboflavin <=> ADP + FMN (R00549, EC 2.7.1.26). Catalysed by riboflavin kinase / FMN adenylyltransferase: ribF (RIN69_03605).
9) FMN => FAD. ATP + FMN <=> Diphosphate + FAD (R00161, EC 2.7.7.2). Catalysed by riboflavin kinase / FMN adenylyltransferase: ribF.

Ubiquinone biosynthesis, prokaryotes, chorismate (+ polyprenyl-PP) => ubiquinol (module M00117, complete in this genome)
1) Chorismate <=> 4-Hydroxybenzoate. 4-Hydroxybenzoate + Pyruvate <=> Chorismate (R01302, EC 4.1.3.40). Catalysed by chorismate lyase: ubiC (RIN69_20740).
2) 4-Hydroxybenzoate + all-trans-Polyprenyl diphosphate => 4-Hydroxy-3-polyprenylbenzoate. all-trans-Polyprenyl diphosphate + 4-Hydroxybenzoate <=> 4-Hydroxy-3-polyprenylbenzoate + Diphosphate (R05000, EC 2.5.1.39). Catalysed by 4-hydroxybenzoate polyprenyltransferase: ubiA (RIN69_20735).
3) 4-Hydroxy-3-polyprenylbenzoate => 2-Polyprenylphenol. 2-Polyprenylphenol + CO2 <=> 4-Hydroxy-3-polyprenylbenzoate (R04985, EC 4.1.1.98). Catalysed by 4-hydroxy-3-polyprenylbenzoate decarboxylase: ubiD (RIN69_21140); flavin prenyltransferase: RIN69_15660.
4) 2-Polyprenylphenol => 2-Polyprenyl-6-hydroxyphenol. 2-Polyprenylphenol + NADPH + H+ + Oxygen <=> 2-Polyprenyl-6-hydroxyphenol + NADP+ + H2O (R08768, EC 1.14.13.240). Catalysed by 2-polyprenylphenol 6-hydroxylase: ubiI (RIN69_18280).
5) 2-Polyprenyl-6-hydroxyphenol => 2-Polyprenyl-6-methoxyphenol. 2-Polyprenyl-6-hydroxyphenol + S-Adenosyl-L-methionine <=> 2-Polyprenyl-6-methoxyphenol + S-Adenosyl-L-homocysteine (R08769, EC 2.1.1.222). Catalysed by 2-polyprenyl-6-hydroxyphenyl methylase / 3-demethylubiquinone-9 3-methyltransferase: ubiG (RIN69_15460).
6) 2-Polyprenyl-6-methoxyphenol => 2-Methoxy-6-all-trans-polyprenyl-1,4-benzoquinol. 2-Polyprenyl-6-methoxyphenol + Oxygen <=> 2-Methoxy-6-all-trans-polyprenyl-1,4-benzoquinol + H2O (R12658, EC 1.14.13.-). Catalysed by 2-octaprenyl-6-methoxyphenol hydroxylase: ubiH (RIN69_18285).
7) 2-Methoxy-6-all-trans-polyprenyl-1,4-benzoquinol => 5-Methoxy-2-methyl-3-(all-trans-polyprenyl)benzene-1,4-diol. S-Adenosyl-L-methionine + 2-Methoxy-6-all-trans-polyprenyl-1,4-benzoquinol <=> S-Adenosyl-L-homocysteine + 5-Methoxy-2-methyl-3-(all-trans-polyprenyl)benzene-1,4-diol (R09737, EC 2.1.1.201). Catalysed by demethylmenaquinone methyltransferase / 2-methoxy-6-polyprenyl-1,4-benzoquinol methylase: ubiE (RIN69_21185).
8) 5-Methoxy-2-methyl-3-(all-trans-polyprenyl)benzene-1,4-diol => 3-Demethylubiquinol. 5-Methoxy-2-methyl-3-(all-trans-polyprenyl)benzene-1,4-diol + Reduced acceptor + Oxygen <=> 3-Demethylubiquinol + Acceptor + H2O (R12067, EC 1.14.99.60). Catalysed by 3-demethoxyubiquinol 3-hydroxylase: ubiF (RIN69_06840).
9) 3-Demethylubiquinol => Ubiquinol. S-Adenosyl-L-methionine + 3-Demethylubiquinol <=> S-Adenosyl-L-homocysteine + Ubiquinol (R12657, EC 2.1.1.64). Catalysed by 2-polyprenyl-6-hydroxyphenyl methylase / 3-demethylubiquinone-9 3-methyltransferase: ubiG.

Tetrahydrofolate biosynthesis, GTP => THF (module M00126, complete in this genome)
1) GTP => Formamidopyrimidine nucleoside triphosphate. GTP + H2O <=> Formamidopyrimidine nucleoside triphosphate (R00428, EC 3.5.4.16). Catalysed by GTP cyclohydrolase IA: folE (RIN69_15070).
2) Formamidopyrimidine nucleoside triphosphate => 2,5-Diaminopyrimidine nucleoside triphosphate. Formamidopyrimidine nucleoside triphosphate + H2O <=> 2,5-Diaminopyrimidine nucleoside triphosphate + Formate (R05046, EC 3.5.4.16). Catalysed by GTP cyclohydrolase IA: folE.
3) 2,5-Diaminopyrimidine nucleoside triphosphate <=> 2,5-Diamino-6-(5'-triphosphoryl-3',4'-trihydroxy-2'-oxopentyl)-amino-4-oxopyrimidine (R05048, EC 3.5.4.16). Catalysed by GTP cyclohydrolase IA: folE.
4) 2,5-Diamino-6-(5'-triphosphoryl-3',4'-trihydroxy-2'-oxopentyl)-amino-4-oxopyrimidine => 7,8-Dihydroneopterin 3'-triphosphate. 7,8-Dihydroneopterin 3'-triphosphate + H2O <=> 2,5-Diamino-6-(5'-triphosphoryl-3',4'-trihydroxy-2'-oxopentyl)-amino-4-oxopyrimidine (R04639, EC 3.5.4.16). Catalysed by GTP cyclohydrolase IA: folE.
5) 7,8-Dihydroneopterin 3'-triphosphate => Dihydroneopterin phosphate. 7,8-Dihydroneopterin 3'-triphosphate + H2O <=> Dihydroneopterin phosphate + Diphosphate (R04638, EC 3.6.1.67). Catalysed by dihydroneopterin triphosphate diphosphatase: nudB (RIN69_13340).
6) Dihydroneopterin phosphate => 7,8-Dihydroneopterin. Reaction R04621. No gene is listed for this step.
- Alternative to steps 5-6: 7,8-Dihydroneopterin 3'-triphosphate => 7,8-Dihydroneopterin. 7,8-Dihydroneopterin 3'-triphosphate + 3 H2O <=> 7,8-Dihydroneopterin + 3 Orthophosphate (R04620, EC 3.1.3.1). Catalysed by alkaline phosphatase: phoA (RIN69_09815); alkaline phosphatase D: RIN69_10150.
7) 7,8-Dihydroneopterin => 6-(Hydroxymethyl)-7,8-dihydropterin. 7,8-Dihydroneopterin <=> Glycolaldehyde + 6-(Hydroxymethyl)-7,8-dihydropterin (R03504, EC 4.1.2.25). Catalysed by 7,8-dihydroneopterin aldolase/epimerase/oxygenase: folB (RIN69_19070).
8) 6-(Hydroxymethyl)-7,8-dihydropterin => 6-Hydroxymethyl-7,8-dihydropterin diphosphate. ATP + 6-(Hydroxymethyl)-7,8-dihydropterin <=> AMP + 6-Hydroxymethyl-7,8-dihydropterin diphosphate (R03503, EC 2.7.6.3). Catalysed by 2-amino-4-hydroxy-6-hydroxymethyldihydropteridine diphosphokinase: folK (RIN69_04430).
9) From the product of step 7: 6-(Hydroxymethyl)-7,8-dihydropterin => Dihydropteroate. 6-(Hydroxymethyl)-7,8-dihydropterin + 4-Aminobenzoate <=> Dihydropteroate + H2O (R03066, EC 2.5.1.15). Catalysed by dihydropteroate synthase: folP (RIN69_02575).
10) From the product of step 8: 6-Hydroxymethyl-7,8-dihydropterin diphosphate => Dihydropteroate. 6-Hydroxymethyl-7,8-dihydropterin diphosphate + 4-Aminobenzoate <=> Diphosphate + Dihydropteroate (R03067, EC 2.5.1.15). Catalysed by dihydropteroate synthase: folP.
11) Dihydropteroate => Dihydrofolate. ATP + Dihydropteroate + L-Glutamate <=> ADP + Orthophosphate + Dihydrofolate (R02237, EC 6.3.2.12, 6.3.2.17). Catalysed by dihydrofolate synthase / folylpolyglutamate synthase: folC (RIN69_15685).
12) Dihydrofolate <=> Tetrahydrofolate. Tetrahydrofolate + NAD+ <=> Dihydrofolate + NADH + H+ (R00936, EC 1.5.1.3). Catalysed by dihydrofolate reductase: folA (RIN69_03685). Alternatively: Tetrahydrofolate + NADP+ <=> Dihydrofolate + NADPH + H+ (R00939, EC 1.5.1.3). Catalysed by dihydrofolate reductase: folA.

Thiamine biosynthesis, prokaryotes, AIR (+ DXP/tyrosine) => TMP/TPP (module M00127, complete in this genome)
1) Sulfur-carrier protein => Adenylyl-[sulfur-carrier protein]. Sulfur-carrier protein + ATP <=> Adenylyl-[sulfur-carrier protein] + Diphosphate (R07459, EC 2.7.7.73). Catalysed by sulfur carrier protein ThiS adenylyltransferase: RIN69_20935.
2) Adenylyl-[sulfur-carrier protein] => Thiocarboxy-[sulfur-carrier protein]. [Enzyme]-S-sulfanylcysteine + Adenylyl-[sulfur-carrier protein] + Reduced acceptor <=> AMP + Thiocarboxy-[sulfur-carrier protein] + [Enzyme]-cysteine + Acceptor (R07461, EC 2.8.1.4). Catalysed by tRNA uracil 4-sulfurtransferase: thiI (RIN69_05545).
3) New starting compound: L-Tyrosine => Iminoglycine. L-Tyrosine + S-Adenosyl-L-methionine + Reduced acceptor <=> Iminoglycine + 4-Cresol + 5'-Deoxyadenosine + L-Methionine + Acceptor (R10246, EC 4.1.99.19). Catalysed by 2-iminoacetate synthase: thiH (RIN69_20950).
4) 1-Deoxy-D-xylulose 5-phosphate + Iminoglycine + Thiocarboxy-[sulfur-carrier protein] => 2-[(2R,5Z)-2-Carboxy-4-methylthiazol-5(2H)-ylidene]ethyl phosphate. 1-Deoxy-D-xylulose 5-phosphate + Iminoglycine + Thiocarboxy-[sulfur-carrier protein] <=> 2-[(2R,5Z)-2-Carboxy-4-methylthiazol-5(2H)-ylidene]ethyl phosphate + Sulfur-carrier protein + 2 H2O (R10247, EC 2.8.1.10). Catalysed by thiazole synthase: RIN69_20945.
5) 2-[(2R,5Z)-2-Carboxy-4-methylthiazol-5(2H)-ylidene]ethyl phosphate => 2-(2-Carboxy-4-methylthiazol-5-yl)ethyl phosphate. Reaction R09977. No gene is listed for this step.
6) New starting compound: Aminoimidazole ribotide => 4-Amino-2-methyl-5-(phosphooxymethyl)pyrimidine. Aminoimidazole ribotide + S-Adenosyl-L-methionine <=> 4-Amino-2-methyl-5-(phosphooxymethyl)pyrimidine + 5'-Deoxyadenosine + L-Methionine + Formate + CO (R03472, EC 4.1.99.17). Catalysed by phosphomethylpyrimidine synthase: thiC (RIN69_20925).
7) 4-Amino-2-methyl-5-(phosphooxymethyl)pyrimidine => 4-Amino-5-hydroxymethyl-2-methylpyrimidine diphosphate. ATP + 4-Amino-2-methyl-5-(phosphooxymethyl)pyrimidine <=> ADP + 4-Amino-5-hydroxymethyl-2-methylpyrimidine diphosphate (R04509, EC 2.7.4.7). Catalysed by hydroxymethylpyrimidine/phosphomethylpyrimidine kinase: thiD (RIN69_14985).
8) 4-Amino-5-hydroxymethyl-2-methylpyrimidine diphosphate + 2-(2-Carboxy-4-methylthiazol-5-yl)ethyl phosphate => Thiamin monophosphate. 4-Amino-5-hydroxymethyl-2-methylpyrimidine diphosphate + 2-(2-Carboxy-4-methylthiazol-5-yl)ethyl phosphate <=> Thiamin monophosphate + Diphosphate + CO2 (R10712, EC 2.5.1.3). Catalysed by thiamine-phosphate pyrophosphorylase: thiE (RIN69_20930).
9) Thiamin monophosphate => Thiamin diphosphate. ATP + Thiamin monophosphate <=> ADP + Thiamin diphosphate (R00617, EC 2.7.4.16). Catalysed by thiamine-monophosphate kinase: thiL (RIN69_05515).

Siroheme biosynthesis, glutamyl-tRNA => siroheme (module M00846, complete in this genome)
1) L-Glutamyl-tRNA(Glu) => (S)-4-Amino-5-oxopentanoate. Reaction R04109 (hemA), as in step 2 of module M00121.
2) (S)-4-Amino-5-oxopentanoate => 5-Aminolevulinate. Reaction R02272 (hemL), as in step 3 of module M00121.
3) 5-Aminolevulinate => Porphobilinogen. Reaction R00036 (hemB), as in step 4 of module M00121.
4) Porphobilinogen => Hydroxymethylbilane. Reaction R00084 (hemC), as in step 5 of module M00121.
5) Hydroxymethylbilane => Uroporphyrinogen III. Reaction R03165 (hemD), as in step 6 of module M00121.
6) Uroporphyrinogen III => Precorrin 2. 2 S-Adenosyl-L-methionine + Uroporphyrinogen III <=> 2 S-Adenosyl-L-homocysteine + Precorrin 2 (R03194, EC 2.1.1.107). Catalysed by uroporphyrin-III C-methyltransferase / precorrin-2 dehydrogenase / sirohydrochlorin ferrochelatase: cysG (RIN69_01680), cysG (RIN69_17765); uroporphyrin-III C-methyltransferase: cobA (RIN69_10315); uroporphyrin-III C-methyltransferase: hemX (RIN69_21325).
7) Precorrin 2 => Sirohydrochlorin. Precorrin 2 + NAD+ <=> Sirohydrochlorin + NADH + H+ (R03947, EC 1.3.1.76). Catalysed by uroporphyrin-III C-methyltransferase / precorrin-2 dehydrogenase / sirohydrochlorin ferrochelatase: cysG.
8) Sirohydrochlorin => Siroheme. Siroheme + 2 H+ <=> Fe2+ + Sirohydrochlorin (R02864, EC 4.99.1.4). Catalysed by uroporphyrin-III C-methyltransferase / precorrin-2 dehydrogenase / sirohydrochlorin ferrochelatase: cysG.

Ubiquinone biosynthesis, O2-independent, prokaryotes, chorismate (+ polyprenyl-PP) => ubiquinol (module M00989, complete in this genome)
1) Chorismate <=> 4-Hydroxybenzoate. Reaction R01302 (ubiC), as in step 1 of module M00117.
2) 4-Hydroxybenzoate + all-trans-Polyprenyl diphosphate => 4-Hydroxy-3-polyprenylbenzoate. Reaction R05000 (ubiA), as in step 2 of module M00117.
3) 4-Hydroxy-3-polyprenylbenzoate => 2-Polyprenylphenol. Reaction R04985 (ubiD, RIN69_15660), as in step 3 of module M00117.
4) 2-Polyprenylphenol => 2-Polyprenyl-6-hydroxyphenol. 2-Polyprenylphenol + Prephenate + Acceptor <=> 2-Polyprenyl-6-hydroxyphenol + Phenylpyruvate + CO2 + Reduced acceptor (R13439, EC 1.97.1.15). Catalysed by 2-(all-trans-polyprenyl)phenol 6-hydroxylase (prephenate) UbiU: RIN69_02655; 2-(all-trans-polyprenyl)phenol 6-hydroxylase (prephenate) UbiV: RIN69_02650.
5) 2-Polyprenyl-6-hydroxyphenol => 2-Polyprenyl-6-methoxyphenol. Reaction R08769 (ubiG), as in step 5 of module M00117.
6) 2-Polyprenyl-6-methoxyphenol => 2-Methoxy-6-all-trans-polyprenyl-1,4-benzoquinol. 2-Polyprenyl-6-methoxyphenol + Prephenate + Acceptor <=> 2-Methoxy-6-all-trans-polyprenyl-1,4-benzoquinol + Phenylpyruvate + CO2 + Reduced acceptor (R13440, EC 1.97.1.15). Catalysed by 2-(all-trans-polyprenyl)phenol 6-hydroxylase (prephenate) UbiU: RIN69_02655; 2-(all-trans-polyprenyl)phenol 6-hydroxylase (prephenate) UbiV: RIN69_02650.
7) 2-Methoxy-6-all-trans-polyprenyl-1,4-benzoquinol => 5-Methoxy-2-methyl-3-(all-trans-polyprenyl)benzene-1,4-diol. Reaction R09737 (ubiE), as in step 7 of module M00117.
8) 5-Methoxy-2-methyl-3-(all-trans-polyprenyl)benzene-1,4-diol => 3-Demethylubiquinol. 5-Methoxy-2-methyl-3-(all-trans-polyprenyl)benzene-1,4-diol + Prephenate + Acceptor <=> 3-Demethylubiquinol + Phenylpyruvate + CO2 + Reduced acceptor (R13441, EC 1.97.1.15). Catalysed by 2-(all-trans-polyprenyl)phenol 6-hydroxylase (prephenate) UbiU: RIN69_02655; 2-(all-trans-polyprenyl)phenol 6-hydroxylase (prephenate) UbiV: RIN69_02650.
9) 3-Demethylubiquinol => Ubiquinol. Reaction R12657 (ubiG), as in step 9 of module M00117.

NAD biosynthesis, aspartate => quinolinate => NAD (module M00115, complete in this genome)
1) L-Aspartate => Iminoaspartate. L-Aspartate + Oxygen <=> Iminoaspartate + Hydrogen peroxide (R00481, EC 1.4.3.16). Catalysed by L-aspartate oxidase: nadB (RIN69_16910). Alternatively: L-Aspartate + NAD+ <=> Iminoaspartate + NADH + H+ (R07410, EC 1.4.1.21). Catalysed by aspartate dehydrogenase: RIN69_18380. Alternatively: L-Aspartate + NADP+ <=> Iminoaspartate + NADPH + H+ (R07407, EC 1.4.1.21). Catalysed by aspartate dehydrogenase: RIN69_18380.
2) Iminoaspartate => Quinolinate. Quinolinate + 2 H2O + Orthophosphate <=> Iminoaspartate + Glycerone phosphate (R04292, EC 2.5.1.72). Catalysed by quinolinate synthase: nadA (RIN69_07375).
3) Quinolinate => Nicotinate D-ribonucleotide. Nicotinate D-ribonucleotide + Diphosphate + CO2 <=> Quinolinate + 5-Phospho-alpha-D-ribose 1-diphosphate (R03348, EC 2.4.2.19). Catalysed by nicotinate-nucleotide pyrophosphorylase (carboxylating): nadC (RIN69_04220).
